Lactobacillus plantarum strain UC8491 (Tjmoutinho/Lactobacillus): Geraniol degradation
Organism: Lactiplantibacillus plantarum
3 reactions and 1 gene.
The model file names no subsystems; reactions are grouped by the subsystem or pathway that their identifiers have in BiGG, VMH, KEGG or MetaCyc, so a group may be only a fragment of its pathway.

- H2O + NAD + Geranial <-> NADH + 2 H+ + Geranic acid in the cytosol. rxn07875 (EC 1.2.1.-, 1.2.1.86), encoded by 1590_._262_._peg_._1917.
- H2O + NAD + (R)-(+)-Citronellal <-> NADH + 2 H+ + Citronellate in the cytosol. rxn07876 (EC 1.2.1.-), encoded by 1590_._262_._peg_._1917.
- H2O + NAD + (S)-(-)-Citronellal <-> NADH + 2 H+ + Citronellate in the cytosol. rxn07885 (EC 1.2.1.-), encoded by 1590_._262_._peg_._1917.